AGORA2 Staphylococcus aureus subsp aureus 120: Cholesterol metabolism
Organism: Staphylococcus aureus subsp aureus 120
6 reactions and 5 genes.

- Dimethylallyl diphosphate + Isopentenyl diphosphate => Geranyl diphosphate + Diphosphate in the cytosol. Dimethylallyltranstransferase (EC 2.5.1.1), encoded by unknown gene and B703_RS0102725 and unknown genes.
- Geranyl diphosphate + Isopentenyl diphosphate => Farnesyl diphosphate + Diphosphate in the cytosol. Geranyltranstransferase (EC 2.5.1.10), encoded by unknown gene and B703_RS0102725 and unknown genes.
- 2 Farnesyl diphosphate => Dehydrosqualene + 2 Diphosphate in the cytosol. farnesyl-diphosphate:farnesyl-diphosphate farnesyltransferase (4,4-diapophytoene forming), encoded by B703_RS0112865.
- Farnesyl diphosphate + Isopentenyl diphosphate => 2-trans,6-trans,10-trans-geranylgeranyl diphosphate(3-) + Diphosphate in the cytosol. Farnesyltranstransferase (EC 2.5.1.29), encoded by B703_RS0112035 or B703_RS0112025.
- Farnesyl diphosphate + Isopentenyl diphosphate => Diphosphate + trans,trans,cis-Geranylgeranyl diphosphate in the cytosol. Farnesyltranstransferase (Trans, Trans, Cis-Geranylgeranyl Diphosphate-Generating) (EC 2.5.1.-), encoded by B703_RS0100660.
- CoA + (R)-mevalonate + 2 NADP+ <=> 2 H+ + Hydroxymethylglutaryl-CoA + 2 NADPH in the cytosol. (R)-Mevalonate:NADP+ Oxidoreductase (Coa Acylating) (EC 1.1.1.34), no gene assigned.